Aliivibrio_salmonicida_A_A25_bc69__testmultiplegenomes_RAST_fbamodel_SEED_model (TheMEMOLab/SalmonMicrobialGenomeAtlas_SMGA): Lysine degradation
Organism: Aliivibrio salmonicida
8 reactions and 8 genes.
The model file names no subsystems; reactions are grouped by the subsystem or pathway that their identifiers have in BiGG, VMH, KEGG or MetaCyc, so a group may be only a fragment of its pathway.

reaction | equation | compartment | EC | gene rule | PMID
Butanoyl-CoA:(acceptor) 2,3-oxidoreductase | NADH + H+ + Crotonyl-CoA → NAD + Butyryl-CoA | cytosol_0 | 1.3.1.44, 1.3.8.1 | Aliivibrio_salmonicida_A_A25_bc69__testmultiplegenomes.RAST.CDS.1932 | -
L lysine carboxy lyase cadaverine forming | L-Lysine + H+ → CO2 + Cadaverine | cytosol_0 | 4.1.1.18 | Aliivibrio_salmonicida_A_A25_bc69__testmultiplegenomes.RAST.CDS.2334 | -
L-lysine,NADPH:oxygen oxidoreductase (6-hydroxylating) | NADPH + O2 + L-Lysine → H2O + NADP + N6-Hydroxy-L-lysine | cytosol_0 | 1.14.13.59 | Aliivibrio_salmonicida_A_A25_bc69__testmultiplegenomes.RAST.CDS.3905 or (Aliivibrio_salmonicida_A_A25_bc69__testmultiplegenomes.RAST.CDS.3600 or Aliivibrio_salmonicida_A_A25_bc69__testmultiplegenomes.RAST.CDS.3905) or Aliivibrio_salmonicida_A_A25_bc69__testmultiplegenomes.RAST.CDS.3600 | -
Acetyl-CoA:N6-hydroxy-L-lysine 6-acetyltransferase | Acetyl-CoA + N6-Hydroxy-L-lysine → CoA + N6-Acetyl-N6-hydroxylysine | cytosol_0 | 2.3.1.102 | Aliivibrio_salmonicida_A_A25_bc69__testmultiplegenomes.RAST.CDS.3602 or Aliivibrio_salmonicida_A_A25_bc69__testmultiplegenomes.RAST.CDS.3602 | -
N2-citryl-N6-acetyl-N6-hydroxy-L-lysine:N6-acetyl-N6-hydroxy-L-lysine ligase (AMP-forming) | ATP + N6-Acetyl-N6-hydroxylysine + 2-[2-({(1S)-5-[acetyl(hydroxy)amino]-1-carboxylatopentyl}amino)-2-oxoethyl]-2-hydroxysuccinate ⇌ PPi + AMP + 2 H+ + Aerobactin | cytosol_0 | 6.3.2.39 | Aliivibrio_salmonicida_A_A25_bc69__testmultiplegenomes.RAST.CDS.3601 | -
citrate:N6-acetyl-N6-hydroxy-L-lysine ligase (AMP-forming) | ATP + Citrate + N6-Acetyl-N6-hydroxylysine ⇌ PPi + AMP + 2 H+ + 2-[2-({(1S)-5-[acetyl(hydroxy)amino]-1-carboxylatopentyl}amino)-2-oxoethyl]-2-hydroxysuccinate | cytosol_0 | 6.3.2.38 | Aliivibrio_salmonicida_A_A25_bc69__testmultiplegenomes.RAST.CDS.3603 | -
6-Amino-2-oxohexanoate cyclation | 2-Oxo-6-aminocaproate → H2O + H+ + delta1-Piperideine-2-carboxylate | cytosol_0 | - | unknown gene | -
L-Lysine 2,3-aminomutase | L-Lysine ⇌ L-beta-Lysine | cytosol_0 | 5.4.3.2 | Aliivibrio_salmonicida_A_A25_bc69__testmultiplegenomes.RAST.CDS.2622 | -